One subsystem of BP (cumbof/muODE), a genome-scale metabolic model of an organism or community that the file does not name: 3 reactions and 3 genes.

- H2O + NAD => 2 H+ + AMP + Nicotinamide ribonucleotide in the cytosol. NAD+ phosphohydrolase (EC 3.6.1.23, 3.6.1.9), encoded by ABXX02000002_1_14 or ABXX02000005_1_92. KEGG R00103; MetaNetX MNXR101861.
- H2O + NADP => Phosphate + NAD in the cytosol. NADP+ 2'-phosphohydrolase (EC 3.1.3.2, 3.1.3.1), encoded by ABXX02000001_1_206. KEGG R00118; MetaNetX MNXR101798.
- H2O + Deamido-NAD => 2 H+ + AMP + Nicotinate ribonucleotide in the cytosol. Deamino-NAD+ nucleotidohydrolase (EC 3.6.1.23, 3.6.1.9), encoded by ABXX02000002_1_14 or ABXX02000005_1_92. KEGG R03004; MetaNetX MNXR97624.

Genes: ABXX02000002_1_14, ABXX02000005_1_92, ABXX02000001_1_206

Subsystem: NAD salvage pathway III (to nicotinamide riboside)